Organism: Homo sapiens
Category: Metabolic

## Reactions
1. NADH + Dihydroxyacetone phosphate + Hydrogen Ion => NAD + Glycerol 3-phosphate; catalysed by Glycerol-3-phosphate dehydrogenase [NAD(+)], cytoplasmic (GPD1)
2. Gondoyl-CoA + Glycerol 3-phosphate => Coenzyme A + LPA(20:1(11Z)/0:0); catalysed by Glycerol-3-phosphate acyltransferase 1, mitochondrial (GPAM)
3. LPA(20:1(11Z)/0:0) + Arachidonyl-CoA => Coenzyme A + PA(20:1(11Z)/20:4(5Z,8Z,11Z,14Z)); catalysed by 1-acyl-sn-glycerol-3-phosphate acyltransferase alpha (AGPAT1)
4. Water + PA(20:1(11Z)/20:4(5Z,8Z,11Z,14Z)) => DG(20:1(11Z)/20:4(5Z,8Z,11Z,14Z)/0:0) + Phosphate; catalysed by Phosphatidate phosphatase LPIN1 (LPIN1)
5. DG(20:1(11Z)/20:4(5Z,8Z,11Z,14Z)/0:0) + Adrenoyl-CoA => Coenzyme A + TG(20:1(11Z)/20:4(5Z,8Z,11Z,14Z)/22:4(7Z,10Z,13Z,16Z)); catalysed by Diacylglycerol O-acyltransferase 1 (DGAT1)

## Linked pathways
Glycolysis via Dihydroxyacetone phosphate

## Proteins
Glycerol-3-phosphate acyltransferase 1, mitochondrial (GPAM, Q9HCL2); Glycerol-3-phosphate dehydrogenase [NAD(+)], cytoplasmic (GPD1, P21695); 1-acyl-sn-glycerol-3-phosphate acyltransferase alpha (AGPAT1, Q99943); Diacylglycerol O-acyltransferase 1 (DGAT1, O75907); Phosphatidate phosphatase LPIN1 (LPIN1, Q14693)

## Metabolites
Adrenoyl-CoA; Arachidonyl-CoA; Coenzyme A; DG(20:1(11Z)/20:4(5Z,8Z,11Z,14Z)/0:0); Dihydroxyacetone phosphate; Glycerol 3-phosphate; Gondoyl-CoA; Hydrogen Ion; LPA(20:1(11Z)/0:0); NAD; NADH; PA(20:1(11Z)/20:4(5Z,8Z,11Z,14Z)); Phosphate; TG(20:1(11Z)/20:4(5Z,8Z,11Z,14Z)/22:4(7Z,10Z,13Z,16Z)); Water

## Description
A triglyceride (TG, triacylglycerol, TAG, or triacylglyceride) is an ester derived from glycerol and three fatty acids. Triglycerides are the main constituents of body fat in humans and other animals, as well as vegetable fat. They are also present in the blood to enable the bidirectional transference of adipose fat and blood glucose from the liver, and are a major component of human skin oils. (Wikipedia) De novo biosynthesis of triglycerides is also known as the phosphatidic acid pathway, and it is mainly associated with the liver and adipose tissue. All membrane-localized enzymes are coloured dark green in the image. First, dihydroxyacetone phosphate (or glycerone phosphate) from glycolysis is used by the cytosolic enzyme glycerol-3-phosphate dehydrogenase [NAD(+)] to synthesize sn-glycerol 3-phosphate. Second, the mitochondrial outer membrane enzyme glycerol-3-phosphate acyltransferase esterifies an acyl-group to the sn-1 position of sn-glycerol 3-phosphate to form 1-acyl-sn-glycerol 3-phosphate (lysophosphatidic acid or LPA). The next three steps are localized to the endoplasmic reticulum membrane. The enzyme 1-acyl-sn-glycerol-3-phosphate acyltransferase converts LPA into phosphatidic acid (1,2-diacyl-sn-glycerol 3-phosphate) by esterifying an acyl-group to the sn-2 position of the glycerol backbone. Next, magnesium-dependent phosphatidate phosphatase catalyzes the conversion of phosphatidic acid into diacylglycerol. Last, the enzyme diacylglycerol O-acyltransferase synthesizes triacylglycerol from diacylglycerol and a fatty acyl-CoA.

## References
PMID 18238778, PMID 21873652, PMID 16214399, PMID 8944226, PMID 24549054, PMID 7772607, PMID 14702039, PMID 17974005

Pathway: De Novo Triacylglycerol Biosynthesis TG(20:1(11Z)/20:4(5Z,8Z,11Z,14Z)/22:4(7Z,10Z,13Z,16Z)) (SMP0022842, PW023717)